Cardiolipin Biosynthesis CL(i-12:0/a-25:0/a-21:0/i-20:0) (SMP0050823, PW051731)

Organism: Homo sapiens
Category: Disease

Steps
1. NADH + Dihydroxyacetone phosphate + Hydrogen Ion => NAD + Glycerol 3-phosphate; catalyst: Glycerol-3-phosphate dehydrogenase [NAD(+)], cytoplasmic (GPD1)
2. Isododecanoyl-CoA + Glycerol 3-phosphate => Coenzyme A + LPA(i-12:0/0:0); catalyst: Glycerol-3-phosphate acyltransferase 1, mitochondrial (GPAM)
3. LPA(i-12:0/0:0) + Anteisopentacosanoyl-CoA => Coenzyme A + PA(i-12:0/a-25:0); catalyst: 1-acyl-sn-glycerol-3-phosphate acyltransferase epsilon (AGPAT5)
4. PA(i-12:0/a-25:0) + Cytidine triphosphate => CDP-DG(i-12:0/a-25:0) + Pyrophosphate; catalyst: Phosphatidate cytidylyltransferase 2 (CDS2); EC 2.7.7.41
5. CDP-DG(i-12:0/a-25:0) + Glycerol 3-phosphate => Cytidine monophosphate + PGP(i-12:0/a-25:0); catalyst: CDP-diacylglycerol--glycerol-3-phosphate 3-phosphatidyltransferase, mitochondrial (PGS1); EC 2.7.8.5
6. Water + PGP(i-12:0/a-25:0) => PG(i-12:0/a-25:0) + Phosphate; catalyst: Phosphatidylglycerophosphatase and protein-tyrosine phosphatase 1 (PTPMT1)
7. CDP-DG(a-21:0/i-20:0) + PG(i-12:0/a-25:0) => Cytidine monophosphate + CL(i-12:0/a-25:0/a-21:0/i-20:0); catalyst: Cardiolipin synthase (CRLS1)

Linked pathways
Glycolysis via Dihydroxyacetone phosphate

Proteins
Phosphatidate cytidylyltransferase 2 (CDS2, O95674); Cardiolipin synthase (CRLS1, Q9UJA2); CDP-diacylglycerol--glycerol-3-phosphate 3-phosphatidyltransferase, mitochondrial (PGS1, Q32NB8); Glycerol-3-phosphate acyltransferase 1, mitochondrial (GPAM, Q9HCL2); Glycerol-3-phosphate dehydrogenase [NAD(+)], cytoplasmic (GPD1, P21695); Phosphatidylglycerophosphatase and protein-tyrosine phosphatase 1 (PTPMT1, Q8WUK0); 1-acyl-sn-glycerol-3-phosphate acyltransferase epsilon (AGPAT5, Q9NUQ2)

Metabolites
Anteisopentacosanoyl-CoA; CDP-DG(a-21:0/i-20:0); CDP-DG(i-12:0/a-25:0); CL(i-12:0/a-25:0/a-21:0/i-20:0); Coenzyme A; Cytidine monophosphate; Cytidine triphosphate; Dihydroxyacetone phosphate; Glycerol 3-phosphate; Hydrogen Ion; Isododecanoyl-CoA; LPA(i-12:0/0:0); NAD; NADH; PA(i-12:0/a-25:0); PG(i-12:0/a-25:0); PGP(i-12:0/a-25:0); Phosphate; Pyrophosphate; Water

Summary
Cardiolipin (CL) is an important component of the inner mitochondrial membrane where it constitutes about 20% of the total lipid composition. It is essential for the optimal function of numerous enzymes that are involved in mitochondrial energy metabolism. (Wikipedia) Cardiolipin biosynthesis occurs mainly in the mitochondria, but there also exists an alternative synthesis route for CDP-diacylglycerol that takes place in the endoplasmic reticulum. This second route may supplement this pathway. All membrane-localized enzymes are coloured dark green in the image. First, dihydroxyacetone phosphate (or glycerone phosphate) from glycolysis is used by the cytosolic enzyme glycerol-3-phosphate dehydrogenase [NAD(+)] to synthesize sn-glycerol 3-phosphate. Second, the mitochondrial outer membrane enzyme glycerol-3-phosphate acyltransferase esterifies an acyl-group to the sn-1 position of sn-glycerol 3-phosphate to form 1-acyl-sn-glycerol 3-phosphate (lysophosphatidic acid or LPA). Third, the enzyme 1-acyl-sn-glycerol-3-phosphate acyltransferase converts LPA into phosphatidic acid (PA or 1,2-diacyl-sn-glycerol 3-phosphate) by esterifying an acyl-group to the sn-2 position of the glycerol backbone. PA is then transferred to the inner mitochondrial membrane to continue cardiolipin synthesis. Fourth, magnesium-dependent phosphatidate cytidylyltransferase catalyzes the conversion of PA into CDP-diacylglycerol. Fifth, CDP-diacylglycerol--glycerol-3-phosphate 3-phosphatidyltransferase synthesizes phosphatidylglycerophosphate (PGP). Sixth, phosphatidylglycerophosphatase and protein-tyrosine phosphatase dephosphorylates PGP to form phosphatidylglycerol (PG). Last, cardiolipin synthase catalyzes the synthesis of cardiolipin by transferring a phosphatidyl group from a second CDP-diacylglycerol to PG. It requires a divalent metal cation cofactor. Newly synthesized cardiolipins undergo remodeling, a process carried out by the enzyme tafazzin. A mutated tafazzin gene disrupts this post-synthetic remodeling and causes Barth syndrome (BTHS), an X-linked human disease (PMID: 16973164). BTHS patients seem to lack acyl specificity and consequently, many potential cardiolipin species can exist (PMID: 16226238).

References
PMID 16678169, PMID 21173190, PMID 22409430, PMID 18238778, PMID 16460752, PMID 24549054, PMID 7772607, PMID 14702039, PMID 17974005